Riboflavin Metabolism in Mycobacterium tuberculosis H37Rv
Subsystem of iNJ661_biomass9_plus_vitamins_0.052 (SBRG/MetPath), a genome-scale metabolic model of Mycobacterium tuberculosis H37Rv. It holds 10 reactions and 9 genes.

1. diaminohydroxyphosphoribosylaminopryrimidine deaminase 25drapp (DHPPDA2), EC 3.5.4.26
   2 5 Diamino 6 ribosylamino 4 3H pyrimidinone 5 phosphate + H + H2O → 5 Amino 6 5 phosphoribosylamino uracil + Ammonium  (cytosol)
   Genes: ribG [Rv1409]

2. 5 amino 6 5 phosphoribosylamino uracil reductase (APRAUR), EC 1.1.1.193
   5 Amino 6 5 phosphoribosylamino uracil + H + Nicotinamide adenine dinucleotide phosphate reduced → 5 Amino 6 5 phosphoribitylamino uracil + NADP+  (cytosol)
   Genes: ribD [Rv2671]

3. GTP cyclohydrolase II (GTPCII), EC 3.5.4.25
   GTP + 3 H2O → 2 5 Diamino 6 hydroxy 4 5 phosphoribosylamino pyrimidine + Formate + 2 H + Diphosphate  (cytosol)
   Genes: ribA2 [Rv1415] or ribA1 [Rv1940]

4. diaminohydroxyphosphoribosylaminopyrimidine deaminase (DHPPDA), EC 3.5.4.26
   2 5 Diamino 6 hydroxy 4 5 phosphoribosylamino pyrimidine + H + H2O → 5 Amino 6 5 phosphoribosylamino uracil + Ammonium  (cytosol)
   Genes: ribG [Rv1409]

5. Nicotinate nucleotide dimethylbenzimidazole phosphoribosyltransferase (NNDMBRT), EC 2.4.2.21
   5 6 Dimethylbenzimidazole + Nicotinate D ribonucleotide → N1 5 Phospho alpha D ribosyl 5 6 dimethylbenzimidazole + H + Nicotinate  (cytosol)
   Genes: cobT [Rv2207]

6. acid phosphatase FMN (ACP1_FMN_), EC 3.1.3.2
   FMN + H2O → Phosphate + Riboflavin  (cytosol)
   Genes: sapM [Rv3310]

7. riboflavin kinase (RBFK), EC 2.7.1.26
   ATP + Riboflavin → ADP + FMN + H  (cytosol)
   Genes: ribF [Rv2786c]

8. FMN adenylyltransferase (FMNAT), EC 2.7.7.2
   ATP + FMN + H → FAD + Diphosphate  (cytosol)
   Genes: ribF [Rv2786c]

9. riboflavin synthase (RBFSa), EC 2.5.1.9
   4 1 D Ribitylamino 5 aminouracil + 3 4 dihydroxy 2 butanone 4 phosphate → 6 7 Dimethyl 8 1 D ribityl lumazine + 2 H2O + Phosphate  (cytosol)
   Genes: ribC [Rv1412] and ribH [Rv1416]

10. riboflavin synthase (RBFSb), EC 2.5.1.9
   2 6 7 Dimethyl 8 1 D ribityl lumazine → 4 1 D Ribitylamino 5 aminouracil + Riboflavin  (cytosol)
   Genes: ribC [Rv1412] and ribH [Rv1416]